Dioxin degradation in Enterobacter cloacae subsp. cloacae (strain ATCC 13047 / DSM 30054 / NBRC 13535 / NCDC 279-56)
Subsystem of Path2Models BMID000000140774, a genome-scale metabolic model of Enterobacter cloacae subsp. cloacae (strain ATCC 13047 / DSM 30054 / NBRC 13535 / NCDC 279-56). It holds 6 reactions and 4 genes.
The model assigns no subsystems; reactions are grouped by the KEGG pathway of their KEGG reaction, so a group may be only a fragment of its pathway. Arrows are two-way because the pipeline did not curate directions.

- H(+) + NADH(2-) + acetyl-CoA(4-) ⇌ CoA + acetaldehyde + NAD(+) in the intracellular. acetaldehyde:NAD+ oxidoreductase (CoA-acetylating) (EC 1.2.1.10), encoded by ECL_01635. KEGG R00228.
- H(+) + NADH(2-) + biphenyl + dioxygen ⇌ (1S,2R)-3-phenylcyclohexa-3,5-diene-1,2-diol + NAD(+) in the intracellular. biphenyl,NADH2:oxygen oxidoreductase (2,3-hydroxylating) (EC 1.14.12.18), encoded by ECL_04260 or ECL_04266. KEGG R05263.
- H(+) + biphenyl + dioxygen + NADPH ⇌ (1S,2R)-3-phenylcyclohexa-3,5-diene-1,2-diol + NADP(+) in the intracellular. biphenyl,NADH:oxygen oxidoreductase (2,3-hydroxylating) (EC 1.14.12.18), encoded by ECL_04260 or ECL_04266. KEGG R05264.
- H(+) + dioxygen + NADPH + 4-chlorobiphenyl ⇌ NADP(+) + (1S,2R)-3-(4-chlorophenyl)cyclohexa-3,5-diene-1,2-diol in the intracellular. R05262 (EC 1.14.12.18), encoded by ECL_04260 or ECL_04266. KEGG R05262.
- H(+) + NADH(2-) + dioxygen + 4-chlorobiphenyl ⇌ (1S,2R)-3-(4-chlorophenyl)cyclohexa-3,5-diene-1,2-diol + NAD(+) in the intracellular. biphenyl,NADH:oxygen oxidoreductase (2,3-hydroxylating) (EC 1.14.12.18), encoded by ECL_04260 or ECL_04266. KEGG R05261.
- (3E)-2-oxohex-3-enedioate ⇌ (3E)-2-oxohex-3-enedioate in the intracellular. R03966 (EC 5.3.2.-, 5.3.2.6), encoded by ECL_01880. KEGG R03966.

Genes: ECL_01880, ECL_01635, ECL_04260, ECL_04266